Oscillatoria-nigro-viridis (paromita98/RECONSTRUCTION-OF-GENOME-SCALE-METABOLIC-MODEL): L-alanine biosynthesis I
Organism: an organism or community that the file does not name
4 reactions and 2 genes.

reaction | equation | compartment | EC | gene rule | PMID
L-Leucine:2-oxoglutarate aminotransferase | 2-Oxoglutarate + L-Leucine ⇌ L-Glutamate + 4MOP | cytosol | 2.6.1.42 | NC_019729_1_4622388_4621483 | -
L-Valine:2-oxoglutarate aminotransferase | 2-Oxoglutarate + L-Valine ⇌ L-Glutamate + 3-Methyl-2-oxobutanoate | cytosol | 2.6.1.42 | NC_019729_1_4622388_4621483 | -
L-Isoleucine:2-oxoglutarate aminotransferase | 2-Oxoglutarate + L-Isoleucine ⇌ L-Glutamate + 3MOP | cytosol | 2.6.1.42 | NC_019729_1_4622388_4621483 | -
L-Valine:pyruvate aminotransferase | Pyruvate + L-Valine ⇌ L-Alanine + 3-Methyl-2-oxobutanoate | cytosol | 2.6.1.66 | NC_019729_1_4199488_4200726 | -

Genes: NC_019729_1_4622388_4621483, NC_019729_1_4199488_4200726